One subsystem of Sinorhizobium_meliloti_1021_SEED_model (yw595/SEED), a genome-scale metabolic model of Sinorhizobium meliloti 1021: 19 reactions and 16 genes.

- Dihydroneopterin ⇌ Glycolaldehyde + 6-hydroxymethyl dihydropterin in the cytosol. 2-Amino-4-hydroxy-6-(D-erythro-1,2,3-trihydroxypropyl)-7,8- (EC 4.1.2.25), encoded by peg.3104.
- ATP + 6-hydroxymethyl dihydropterin ⇌ AMP + 2-Amino-4-hydroxy-6-hydroxymethyl-7-8-dihydropteridinediphosphate in the cytosol. ATP:2-amino-4-hydroxy-6-hydroxymethyl-7,8-dihydropteridine (EC 2.7.6.3), encoded by peg.3103.
- ABEE + 2-Amino-4-hydroxy-6-hydroxymethyl-7-8-dihydropteridinediphosphate → PPi + Dihydropteroate in the cytosol. 2-Amino-4-hydroxy-6-hydroxymethyl-7,8-dihydropteridine- (EC 2.5.1.15), encoded by peg.3105.
- ABEE + 6-hydroxymethyl dihydropterin ⇌ H2O + Dihydropteroate in the cytosol. 2-Amino-4-hydroxy-6-hydroxymethyl-7,8-dihydropteridine:4- (EC 2.5.1.15), encoded by peg.3105.
- ATP + L-Glutamate + Dihydropteroate → ADP + Phosphate + H+ + Dihydrofolate in the cytosol. 7,8-dihydropteroate:L-glutamate ligase (ADP-forming) (EC 6.3.2.17), encoded by peg.1325.
- NADP + Tetrahydrofolate ⇌ NADPH + H+ + Dihydrofolate in the cytosol. 5,6,7,8-Tetrahydrofolate:NADP+ oxidoreductase (EC 1.5.1.3), encoded by (peg.2466) or (peg.3296) or (peg.3419).
- NADP + Dihydrofolate ⇌ NADPH + H+ + Folate in the cytosol. Dihydrofolate:NADP+ oxidoreductase (EC 1.5.1.3), encoded by (peg.2466) or (peg.3296) or (peg.3419).
- H2O + dGTP → PPi + dGMP in the cytosol. 2'-Deoxyguanosine 5'-triphosphate pyrophosphohydrolase (EC 3.6.1.19), encoded by peg.2761.
- H2O + Glycine + 5-10-Methylenetetrahydrofolate ⇌ L-Serine + Tetrahydrofolate in the cytosol. 5,10-Methylenetetrahydrofolate:glycine hydroxymethyltransferase (EC 2.1.2.1), encoded by (peg.1163) or (peg.2502).
- ATP + L-Glutamate + Tetrahydrofolate → ADP + Phosphate + H+ + THF-L-glutamate in the cytosol. Tetrahydrofolate:L-glutamate gamma-ligase (ADP-forming) (EC 6.3.2.17), encoded by peg.1325.
- ATP + Formate + Tetrahydrofolate ⇌ ADP + Phosphate + 10-Formyltetrahydrofolate in the cytosol. Formate:tetrahydrofolate ligase (ADP-forming) (EC 3.5.4.9), encoded by peg.3684.
- H2O + XTP → PPi + XMP in the cytosol. XTP pyrophosphohydrolase (EC 3.6.1.19), encoded by peg.2761.
- NADP + 5-10-Methylenetetrahydrofolate ⇌ NADPH + 5-10-Methenyltetrahydrofolate in the cytosol. 5,10-methylenetetrahydrofolate:NADP+ oxidoreductase (EC 1.5.1.5), encoded by (peg.1375) or (peg.1987).
- L-Glutamine + Chorismate ⇌ L-Glutamate + ADC in the cytosol. chorismate:L-glutamine aminotransferase (EC 2.6.1.85), encoded by (peg.3681) or (peg.4091).
- ADC → Pyruvate + H+ + ABEE in the cytosol. 4-amino-4-deoxychorismate pyruvate-lyase (EC 4.1.3.38), encoded by peg.4092.
- H2O + dITP → PPi + dIMP in the cytosol. 2'-Deoxyinosine-5'-triphosphate pyrophosphohydrolase (EC 3.6.1.19), encoded by peg.2761.
- H2O + UTP → PPi + UMP in the cytosol. Uridine triphosphate pyrophosphohydrolase (EC 3.6.1.8), encoded by peg.2761.
- H2O + GTP → PPi + GMP in the cytosol. Guanosine 5'-triphosphate pyrophosphohydrolase (EC 3.6.1.8), encoded by peg.2761.
- H2O + ITP → PPi + IMP in the cytosol. Inosine 5'-triphosphate pyrophosphohydrolase (EC 3.6.1.8), encoded by peg.2761.

Subsystem: Folate Biosynthesis